Path2Models BMID000000142722: One carbon pool by folate
Organism: Escherichia coli UMNK88
24 reactions and 14 genes.
The model assigns no subsystems; reactions are grouped by the KEGG pathway of their KEGG reaction, so a group may be only a fragment of its pathway. Arrows are two-way because the pipeline did not curate directions.

1. 5,10-Methylenetetrahydrofolate:dUMP C-methyltransferase (MNXR5095_i), EC 2.1.1.45
   (6R)-5,10-methylenetetrahydrofolate + dUMP <-> dTMP + dihydrofolate(2-)  (intracellular)
   Genes: UMNK88_3511

2. 5,6,7,8-tetrahydrofolate:NAD+ oxidoreductase (MNXR14705_i), EC 1.5.1.3
   H(+) + NADH(2-) + dihydrofolate(2-) <-> (6S)-5,6,7,8-tetrahydrofolate + NAD(+)  (intracellular)
   Genes: UMNK88_2066 or UMNK88_48

3. dihydrofolate:NAD+ oxidoreductase (MNXR14999_i), EC 1.5.1.3
   H(+) + NADH(2-) + folate <-> dihydrofolate(2-) + NAD(+)  (intracellular)
   Genes: UMNK88_48

4. 5,6,7,8-tetrahydrofolate:NADP+ oxidoreductase (MNXR1561_i), EC 1.5.1.3
   H(+) + dihydrofolate(2-) + NADPH <-> NADP(+) + (6S)-5,6,7,8-tetrahydrofolate  (intracellular)
   Genes: UMNK88_2066 or UMNK88_48

5. dihydrofolate:NADP+ oxidoreductase (MNXR2269_i), EC 1.5.1.3
   H(+) + NADPH + folate <-> dihydrofolate(2-) + NADP(+)  (intracellular)
   Genes: UMNK88_48

6. 5-methyltetrahydrofolate:NADP+ oxidoreductase (MNXR3645_i), EC 1.5.1.20, 1.7.99.5
   H(+) + (6R)-5,10-methylenetetrahydrofolate + NADPH <-> 5-methyltetrahydrofolate(2-) + NADP(+)  (intracellular)
   Genes: UMNK88_4780

7. 5-Methyltetrahydrofolate:L-homocysteine S-methyltransferase (MNXR3495_i), EC 2.1.1.13, 2.1.1.14
   L-methionine zwitterion + (6S)-5,6,7,8-tetrahydrofolate <-> homocysteine zwitterion + 5-methyltetrahydrofolate(2-)  (intracellular)
   Genes: UMNK88_4864 or UMNK88_4641

8. 5-methyltetrahydrofolate:NAD+ oxidoreductase (MNXR3644_i), EC 1.5.1.20
   H(+) + NADH(2-) + (6R)-5,10-methylenetetrahydrofolate <-> 5-methyltetrahydrofolate(2-) + NAD(+)  (intracellular)
   Genes: UMNK88_4780

9. 5-methyltetrahydrofolate:ferredoxin oxidoreductase (MNXR8683_i), EC 1.5.7.1
   2 H(+) + 2 reduced ferredoxin + (6R)-5,10-methylenetetrahydrofolate <-> 2 oxidized ferredoxin + 5-methyltetrahydrofolate(2-)  (intracellular)
   Genes: UMNK88_4780

10. 5,6,7,8-tetrahydrofolate:NAD+ oxidoreductase (MNXR14706_i), EC 1.5.1.3
   2 H(+) + 2 NADH(2-) + folate <-> (6S)-5,6,7,8-tetrahydrofolate + 2 NAD(+)  (intracellular)
   Genes: UMNK88_48

11. 5,10-methylenetetrahydrofolate:NAD+ oxidoreductase (MNXR3643_i), EC 1.5.1.15, 1.5.1.5
   (6R)-5,10-methylenetetrahydrofolate + NAD(+) <-> NADH(2-) + (6R)-5,10-methenyltetrahydrofolate  (intracellular)
   Genes: UMNK88_579

12. R04326 (MNXR15637_i), EC 2.1.2.2
   H2O + N(1)-(5-phospho-D-ribosyl)glycinamide(1-) + (6R)-5,10-methenyltetrahydrofolate <-> 2 H(+) + N(2)-formyl-N(1)-(5-phospho-D-ribosyl)glycinamide(2-) + (6S)-5,6,7,8-tetrahydrofolate  (intracellular)
   Genes: UMNK88_2320 or UMNK88_3097

13. 10-Formyltetrahydrofolate:5'-phosphoribosylglycinamide formyltransferase (MNXR2551_i), EC 2.1.2.2
   H(+) + N(2)-formyl-N(1)-(5-phospho-D-ribosyl)glycinamide(2-) + (6S)-5,6,7,8-tetrahydrofolate <-> 10-formyltetrahydrofolate(2-) + N(1)-(5-phospho-D-ribosyl)glycinamide(1-)  (intracellular)
   Genes: UMNK88_2320 or UMNK88_3097 or UMNK88_4848

14. 10-Formyltetrahydrofolate:5'-phosphoribosyl-5-amino-4-imidazolecarboxamide formyltransferase (MNXR588_i), EC 2.1.2.3
   10-formyltetrahydrofolate(2-) + 5-amino-1-(5-phospho-D-ribosyl)imidazole-4-carboxamide(2-) <-> 5-formamido-1-(5-phospho-D-ribosyl)imidazole-4-carboxamide(2-) + (6S)-5,6,7,8-tetrahydrofolate  (intracellular)
   Genes: UMNK88_4848 or UMNK88_2320 or UMNK88_3097

15. 5,10-Methylenetetrahydrofolate:glycine hydroxymethyltransferase (MNXR2619_i), EC 2.1.2.1
   (6R)-5,10-methylenetetrahydrofolate + H2O + glycine <-> L-serine + (6S)-5,6,7,8-tetrahydrofolate  (intracellular)
   Genes: UMNK88_3204 or UMNK88_3599

16. S-aminomethyldihydrolipoylprotein:(6S)-tetrahydrofolate aminomethyltransferase (ammonia-forming) (MNXR55550_i), EC 2.1.2.10
   NH4(+) + dihydrolipoylprotein + (6R)-5,10-methylenetetrahydrofolate <-> (6S)-5,6,7,8-tetrahydrofolate + S(8)-aminomethyldihydrolipoylprotein  (intracellular)
   Genes: UMNK88_3599 or UMNK88_3204

17. 10-Formyltetrahydrofolate amidohydrolase (MNXR2317_i), EC 3.5.1.10
   H2O + 10-formyltetrahydrofolate(2-) <-> H(+) + formate + (6S)-5,6,7,8-tetrahydrofolate  (intracellular)
   Genes: UMNK88_1550

18. Formate:tetrahydrofolate ligase (ADP-forming) (MNXR2319_i), EC 3.5.4.9, 6.3.4.3
   ATP + formate + (6S)-5,6,7,8-tetrahydrofolate <-> 10-formyltetrahydrofolate(2-) + ADP + phosphate  (intracellular)
   Genes: UMNK88_2320 or UMNK88_3097 or UMNK88_4848

19. 5,10-Methenyltetrahydrofolate 5-hydrolase (decyclizing) (MNXR3641_i), EC 3.5.4.9, 6.3.4.3
   H2O + (6R)-5,10-methenyltetrahydrofolate <-> H(+) + 10-formyltetrahydrofolate(2-)  (intracellular)
   Genes: UMNK88_579

20. 10-Formyltetrahydrofolate:L-methionyl-tRNA N-formyltransferase (MNXR55425_i), EC 2.1.2.9
   (6S)-5,6,7,8-tetrahydrofolate + N-formylmethionyl-tRNA(fMet) <-> 10-formyltetrahydrofolate(2-) + Met-tRNA(Met)  (intracellular)
   Genes: UMNK88_4048

21. 5,6,7,8-tetrahydrofolate:NADP+ oxidoreductase (MNXR14707_i), EC 1.5.1.3
   2 H(+) + 2 NADPH + folate <-> 2 NADP(+) + (6S)-5,6,7,8-tetrahydrofolate  (intracellular)
   Genes: UMNK88_48

22. 5,10-methylenetetrahydrofolate:NADP+ oxidoreductase (MNXR3642_i), EC 1.5.1.5
   (6R)-5,10-methylenetetrahydrofolate + NADP(+) <-> (6R)-5,10-methenyltetrahydrofolate + NADPH  (intracellular)
   Genes: UMNK88_579

23. S-Aminomethyldihydrolipoylprotein:(6S)-tetrahydrofolate aminomethyltransferase (ammonia-forming) (MNXR55428_i), EC 2.1.2.10
   H2O + (6R)-5,10-methenyltetrahydrofolate <-> H(+) + 5-Formyltetrahydrofolate  (intracellular)
   Genes: UMNK88_3599

24. 5,10-Methylenetetrahydrofolate:D-alanine 2-hydroxymethyltransferase (MNXR14750_i), EC 2.1.2.7
   D-alanine zwitterion + (6R)-5,10-methylenetetrahydrofolate + H2O <-> 2-methylserine zwitterion + (6S)-5,6,7,8-tetrahydrofolate  (intracellular)
   Genes: UMNK88_3204 or UMNK88_3599